# Acarbose and validamycin biosynthesis - Acinetobacter sp. DUT-2
KEGG pathway acw00525
Organism: Acinetobacter sp. DUT-2 (Prokaryotes > Bacteria > other Gammaproteobacteria > Acinetobacter)
Projected from a reference pathway through KEGG orthologs, so not all of it need apply to this organism.
Only part of this genome's gene assignments is listed here.
Class: Metabolism > Biosynthesis of other secondary metabolites

## Reactions
- D-Glucose 1-phosphate => dTDP-glucose. dTTP + D-Glucose 1-phosphate <=> Diphosphate + dTDP-glucose (R02328, EC 2.7.7.24). Catalysed by glucose-1-phosphate thymidylyltransferase: A0J50_17395.
